Achromobacter xylosoxidans GCA_001038045.1 (cristalzucsd/Achromobacter_xylosoxidans): Tyrosine, Tryptophan, and Phenylalanine Metabolism
Organism: Achromobacter xylosoxidans
22 reactions and 40 genes.
The model file names no subsystems; reactions are grouped by the subsystem or pathway that their identifiers have in BiGG, VMH, KEGG or MetaCyc, so a group may be only a fragment of its pathway.

1. 3-deoxy-D-arabino-heptulosonate 7-phosphate synthetase (DDPA), EC 2.5.1.54
   Phosphoenolpyruvate + D-Erythrose 4-phosphate + H2O -> Phosphate + 2-Dehydro-3-deoxy-D-arabino-heptonate 7-phosphate  (cytoplasm)
   Genes: G_KMJ90425__46__1 or G_KMJ91199__46__1

2. 3-dehydroquinate synthase (DHQS), EC 4.2.3.4
   2-Dehydro-3-deoxy-D-arabino-heptonate 7-phosphate -> Phosphate + 3-Dehydroquinate  (cytoplasm)
   Genes: G_KMJ88256__46__1

3. 3-dehydroquinate dehydratase, irreversible (DHQTi), EC 4.2.1.10
   3-Dehydroquinate -> 3-Dehydroshikimate + H2O  (cytoplasm)
   Genes: G_KMJ87762__46__1

4. Shikimate dehydrogenase (SHK3Dr), EC 1.1.1.25, 1.1.1.282
   H+ + 3-Dehydroshikimate + NADPH <-> Shikimate + NADP+  (cytoplasm)
   Genes: G_KMJ87311__46__1 or G_KMJ87311__46__1 or G_KMJ92283__46__1 or G_KMJ90923__46__1

5. Shikimate kinase (SHKK), EC 2.7.1.71
   Shikimate + ATP -> H+ + ADP + Shikimate 5-phosphate  (cytoplasm)
   Genes: G_KMJ88255__46__1

6. 3-phosphoshikimate 1-carboxyvinyltransferase (PSCVT), EC 2.5.1.19
   Phosphoenolpyruvate + Shikimate 5-phosphate <-> Phosphate + 5-O-(1-Carboxyvinyl)-3-phosphoshikimate  (cytoplasm)
   Genes: G_KMJ90268__46__1

7. Chorismate synthase (CHORS), EC 4.2.3.5
   5-O-(1-Carboxyvinyl)-3-phosphoshikimate -> Phosphate + Chorismate  (cytoplasm)
   Genes: G_KMJ87651__46__1

8. Anthranilate synthase (ANS), EC 4.1.3.27
   Chorismate + L-Glutamine -> H+ + L-Glutamate + Anthranilate + Pyruvate  (cytoplasm)
   Genes: G_KMJ88674__46__1 and (G_KMJ88622__46__1 or G_KMJ88622__46__1 or G_KMJ88622__46__1)

9. Anthranilate phosphoribosyltransferase (ANPRT), EC 2.4.2.18
   Anthranilate + 5-Phospho-alpha-D-ribose 1-diphosphate -> N-(5-Phospho-D-ribosyl)anthranilate + Diphosphate  (cytoplasm)
   Genes: G_KMJ88623__46__1

10. Phosphoribosylanthranilate isomerase (irreversible) (PRAIi), EC 5.3.1.24
   N-(5-Phospho-D-ribosyl)anthranilate -> 1-(2-Carboxyphenylamino)-1-deoxy-D-ribulose 5-phosphate  (cytoplasm)
   Genes: G_KMJ87427__46__1 or G_KMJ87427__46__1

11. Indole-3-glycerol-phosphate synthase (IGPS), EC 4.1.1.48
   H+ + 1-(2-Carboxyphenylamino)-1-deoxy-D-ribulose 5-phosphate -> C'-(3-Indolyl)-glycerol 3-phosphate + H2O + CO2  (cytoplasm)
   Genes: G_KMJ88624__46__1

12. Tryptophan synthase (indoleglycerol phosphate) (TRPS3), EC 4.1.2.8, 4.2.1.20
   C'-(3-Indolyl)-glycerol 3-phosphate -> Glyceraldehyde 3-phosphate + Indole  (cytoplasm)
   Genes: (G_KMJ91817__46__1 or G_KMJ90449__46__1) and (G_KMJ90115__46__1 or G_KMJ91816__46__1)

13. Tryptophanase (L-tryptophan) (TRPAS2), EC 4.1.99.1
   L-Tryptophan + H2O <-> Ammonium + Indole + Pyruvate  (cytoplasm)
   Genes: G_KMJ90312__46__1

14. Tryptophan synthase (indole) (TRPS2), EC 4.2.1.122, 4.2.1.20
   L-Serine + Indole -> L-Tryptophan + H2O  (cytoplasm)
   Genes: (G_KMJ90449__46__1 or G_KMJ91817__46__1) and (G_KMJ90115__46__1 or G_KMJ91816__46__1)

15. Tryptophan synthase (indoleglycerol phosphate) (TRPS1), EC 4.2.1.20
   L-Serine + C'-(3-Indolyl)-glycerol 3-phosphate -> Glyceraldehyde 3-phosphate + L-Tryptophan + H2O  (cytoplasm)
   Genes: (G_KMJ90449__46__1 or G_KMJ91817__46__1) and (G_KMJ90115__46__1 or G_KMJ91816__46__1)

16. Phenylalanine transaminase (PHETA1), EC 2.6.1.57, 2.6.1.5, 2.6.1.9, 2.6.1.1
   2-Oxoglutarate + L-Phenylalanine <-> Phenylpyruvate + L-Glutamate  (cytoplasm)
   Genes: G_KMJ87305__46__1 or G_KMJ89361__46__1 or G_KMJ88811__46__1 or G_KMJ91469__46__1 or G_KMJ92719__46__1 or G_KMJ90658__46__1 or G_KMJ91857__46__1 or G_KMJ92094__46__1 or G_KMJ92272__46__1 or G_KMJ92550__46__1 or G_KMJ92550__46__1 or G_KMJ91059__46__1 or G_KMJ89637__46__1 or G_KMJ90266__46__1 or G_KMJ91877__46__1 or G_KMJ89836__46__1 or G_KMJ87683__46__1

17. Tyrosine transaminase (TYRTA), EC 2.6.1.57, 2.6.1.5, 2.6.1.9, 2.6.1.1
   2-Oxoglutarate + L-Tyrosine <-> 3-(4-Hydroxyphenyl)pyruvate + L-Glutamate  (cytoplasm)
   Genes: G_KMJ91877__46__1 or G_KMJ89381__46__1

18. Prephenate dehydratase (PPNDH), EC 4.2.1.91, 4.2.1.51
   H+ + Prephenate <-> Phenylpyruvate + H2O + CO2  (cytoplasm)
   Genes: G_KMJ91753__46__1

19. Chorismate mutase (CHORM), EC 5.4.99.5
   Chorismate -> Prephenate  (cytoplasm)
   Genes: G_KMJ90265__46__1

20. Prephenate dehydrogenase (PPND), EC 1.3.1.12
   NAD+ + Prephenate -> 3-(4-Hydroxyphenyl)pyruvate + NADH + CO2  (cytoplasm)
   Genes: G_KMJ90267__46__1

21. Quinate dehydrogenase (NADP) (QUINDHyi)
   NADP+ + Quinate -> 2 H+ + 3-Dehydroquinate + NADPH  (cytoplasm)
   Genes: G_KMJ90923__46__1

22. Quinate dehydrogenase (QUINDH), EC 1.1.1.24, 1.1.1.282
   NAD+ + Quinate -> 2 H+ + 3-Dehydroquinate + NADH  (cytoplasm)
   Genes: G_KMJ90923__46__1

Genes: G_KMJ87311__46__1, G_KMJ92283__46__1, G_KMJ90923__46__1, G_KMJ90312__46__1, G_KMJ90449__46__1, G_KMJ91817__46__1, G_KMJ90115__46__1, G_KMJ91816__46__1, G_KMJ90268__46__1, G_KMJ88674__46__1, G_KMJ88622__46__1, G_KMJ88623__46__1, G_KMJ90265__46__1, G_KMJ87651__46__1, G_KMJ88624__46__1, G_KMJ87762__46__1, G_KMJ90425__46__1, G_KMJ91199__46__1, G_KMJ87305__46__1, G_KMJ89361__46__1, G_KMJ88811__46__1, G_KMJ91469__46__1, G_KMJ92719__46__1, G_KMJ90658__46__1, G_KMJ91857__46__1, G_KMJ92094__46__1, G_KMJ92272__46__1, G_KMJ92550__46__1, G_KMJ91059__46__1, G_KMJ89637__46__1, G_KMJ90266__46__1, G_KMJ91877__46__1, G_KMJ89836__46__1, G_KMJ87683__46__1, G_KMJ90267__46__1, G_KMJ87427__46__1, G_KMJ89381__46__1, G_KMJ88255__46__1, G_KMJ88256__46__1, G_KMJ91753__46__1